Path2Models BMID000000141564: Retinol metabolism
Organism: Haemophilus influenzae (strain 10810)
2 reactions and 1 gene.
The model assigns no subsystems; reactions are grouped by the KEGG pathway of their KEGG reaction, so a group may be only a fragment of its pathway. Arrows are two-way because the pipeline did not curate directions.

reaction | equation | compartment | EC | gene rule | PMID
retinol:NAD+ oxidoreductase | H(+) + NADH(2-) + retinal <=> all-trans-retinol + NAD(+) | intracellular | 1.1.1.1, 1.1.1.105 | HIB_02360 | -
retinol: NADP+ oxidoreductase | H(+) + retinal + NADPH <=> all-trans-retinol + NADP(+) | intracellular | 1.1.1.-, 1.1.1.105, 1.1.1.300 | HIB_02360 | -